A KEGG organism pathway
Organism: Romboutsia ilealis (Prokaryotes > Bacteria > Clostridia > Romboutsia)
Derived from the reference map by orthology, which does not show that the pathway is active here.
Only part of this genome's gene assignments is listed here. (part 2 of 3)

Reaction sequence 20
7. CO + 5-Methyltetrahydrofolate => Tetrahydrofolate + Acetyl-CoA. 5-Methyltetrahydrofolate + Co(I) corrinoid protein + H+ <=> Methyl-Co(III) corrinoid protein + Tetrahydrofolate (R02289, EC 2.1.1.258). Catalysed by 5-methyltetrahydrofolate corrinoid/iron sulfur protein methyltransferase: CRIB_2160. Then: Acetyl-CoA + Co(I) corrinoid protein + H+ <=> CO + Methyl-Co(III) corrinoid protein + CoA (R08433, EC 2.3.1.169). Catalysed by acetyl-CoA synthase: CRIB_2159. Alternatively: Tetrahydrofolate + Acetyl-CoA <=> 5-Methyltetrahydrofolate + CoA + CO (R10243, EC 2.1.1.258, 2.3.1.169). Catalysed by acetyl-CoA decarbonylase/synthase, CODH/ACS complex subunit delta: CRIB_2162; acetyl-CoA decarbonylase/synthase, CODH/ACS complex subunit gamma: CRIB_2161; acetyl-CoA synthase: CRIB_2159; 5-methyltetrahydrofolate corrinoid/iron sulfur protein methyltransferase: CRIB_2160.

Reaction sequence 21 (genes listed for only part of it)
1. IMP <=> Xanthosine 5'-phosphate. IMP + NAD+ + H2O <=> Xanthosine 5'-phosphate + NADH + H+ (R01130, EC 1.1.1.205). Catalysed by IMP dehydrogenase: CRIB_2293.
2. Xanthosine 5'-phosphate <=> GMP. ATP + Xanthosine 5'-phosphate + Ammonia <=> AMP + Diphosphate + GMP (R01230, EC 6.3.5.2). Catalysed by GMP synthase (glutamine-hydrolysing): CRIB_2292. Alternatively: ATP + Xanthosine 5'-phosphate + L-Glutamine + H2O <=> AMP + Diphosphate + GMP + L-Glutamate (R01231, EC 6.3.5.2). Catalysed by GMP synthase (glutamine-hydrolysing): CRIB_2292.
3. GMP <=> GDP. ATP + GMP <=> ADP + GDP (R00332, EC 2.7.4.8). Catalysed by guanylate kinase: CRIB_1953.
4. GDP <=> GTP. Reaction R00330.

Reaction sequence 22 (genes listed for only part of it)
1. D-Galacturonate <=> D-Tagaturonate. Reaction R01983.
2. D-Tagaturonate <=> D-Altronate. D-Altronate + NAD+ <=> D-Tagaturonate + NADH + H+ (R02555, EC 1.1.1.58). Catalysed by tagaturonate reductase: CRIB_650.
3. D-Altronate <=> 2-Dehydro-3-deoxy-D-gluconate. D-Altronate <=> 2-Dehydro-3-deoxy-D-gluconate + H2O (R01540, EC 4.2.1.7). Catalysed by altronate hydrolase: CRIB_651.
4. 2-Dehydro-3-deoxy-D-gluconate <=> 2-Dehydro-3-deoxy-6-phospho-D-gluconate. ATP + 2-Dehydro-3-deoxy-D-gluconate <=> ADP + 2-Dehydro-3-deoxy-6-phospho-D-gluconate (R01541, EC 2.7.1.45). Catalysed by 2-dehydro-3-deoxygluconokinase: CRIB_2246.
5. 2-Dehydro-3-deoxy-6-phospho-D-gluconate <=> Pyruvate + D-Glyceraldehyde 3-phosphate. 2-Dehydro-3-deoxy-6-phospho-D-gluconate <=> D-Glyceraldehyde 3-phosphate + Pyruvate (R05605, EC 4.1.2.14). Catalysed by 2-dehydro-3-deoxyphosphogluconate aldolase / (4S)-4-hydroxy-2-oxoglutarate aldolase: CRIB_2247.

Reaction sequence 23 (genes listed for only part of it)
1. Acetyl-CoA <=> Malonyl-CoA. ATP + Acetyl-CoA + HCO3- <=> ADP + Orthophosphate + Malonyl-CoA (R00742, EC 6.4.1.2). Catalysed by acetyl-CoA carboxylase, biotin carboxylase subunit: CRIB_968; acetyl-CoA carboxylase carboxyl transferase subunit beta: CRIB_969; acetyl-CoA carboxylase biotin carboxyl carrier protein: CRIB_966.
2. Malonyl-CoA <=> Malonyl-[acyl-carrier protein]. Malonyl-CoA + Acyl-carrier protein <=> CoA + Malonyl-[acyl-carrier protein] (R01626, EC 2.3.1.39). Catalysed by [acyl-carrier-protein] S-malonyltransferase: CRIB_963.
3. From the substrate of step 1: Acetyl-CoA <=> Acetyl-[acyl-carrier protein]. Reaction R01624.
4. Acetyl-[acyl-carrier protein] + Malonyl-[acyl-carrier protein] <=> Acetoacetyl-[acp]. Reaction R04355 (CRIB_965), as in step 1 of reaction sequence 1.
* Alternative to steps 3-4: Acetyl-CoA + Malonyl-[acyl-carrier protein] <=> Acetoacetyl-[acp]. Acetyl-CoA + Malonyl-[acyl-carrier protein] <=> Acetoacetyl-[acp] + CoA + CO2 (R10707, EC 2.3.1.180). Catalysed by 3-oxoacyl-[acyl-carrier-protein] synthase III: CRIB_960.

Reaction sequence 24 (genes listed for only part of it)
1. UDP <=> dUDP. dUDP + Thioredoxin disulfide + H2O <=> Thioredoxin + UDP (R02018, EC 1.17.4.1). Catalysed by ribonucleoside-diphosphate reductase alpha chain: CRIB_824.
2. dUDP <=> dUTP. Reaction R02331.
3. dUTP <=> dUMP. dUTP + H2O <=> dUMP + Diphosphate (R02100, EC 3.6.1.23). Catalysed by dUTP diphosphatase: CRIB_273.
4. dUMP <=> dTMP. 5,10-Methylenetetrahydrofolate + dUMP + NADPH + H+ <=> Tetrahydrofolate + dTMP + NADP+ (R06613, EC 2.1.1.148). Catalysed by thymidylate synthase (FAD): CRIB_2465.
5. dTMP <=> dTDP. ATP + dTMP <=> ADP + dTDP (R02094, EC 2.7.4.9). Catalysed by dTMP kinase: CRIB_2.
6. dTDP <=> dTTP. Reaction R02093.

Reaction sequence 25 (genes listed for only part of it)
1. AMP <=> IMP. Reaction R00181.
2. IMP <=> Inosine. IMP + H2O <=> Inosine + Orthophosphate (R01126, EC 3.1.3.5). Catalysed by 5'/3'-nucleotidase: CRIB_733.
3. From the substrate of step 1: AMP <=> Adenosine. AMP + H2O <=> Adenosine + Orthophosphate (R00183, EC 3.1.3.5). Catalysed by 5'/3'-nucleotidase: CRIB_733.
4. Adenosine <=> Inosine. Adenosine + H2O <=> Inosine + Ammonia (R01560, EC 3.5.4.4). Catalysed by purine-nucleoside/S-methyl-5'-thioadenosine phosphorylase / adenosine deaminase: CRIB_1984.
5. Inosine <=> Hypoxanthine. Inosine + Orthophosphate <=> Hypoxanthine + alpha-D-Ribose 1-phosphate (R01863, EC 2.4.2.1). Catalysed by purine-nucleoside phosphorylase: CRIB_1893; purine-nucleoside phosphorylase: CRIB_1244; purine-nucleoside/S-methyl-5'-thioadenosine phosphorylase / adenosine deaminase: CRIB_1984.
6. Hypoxanthine <=> Xanthine. Reaction R01768 or R01769.
7. Xanthine <=> Urate. Reaction R02103 or R02107.

Reaction sequence 26
1. Dimethylallyl diphosphate + Isopentenyl diphosphate <=> Geranyl diphosphate. Dimethylallyl diphosphate + Isopentenyl diphosphate <=> Diphosphate + Geranyl diphosphate (R01658, EC 2.5.1.1). Catalysed by geranylgeranyl diphosphate synthase, type II: CRIB_1910.
2. Geranyl diphosphate + Isopentenyl diphosphate <=> trans,trans-Farnesyl diphosphate. Geranyl diphosphate + Isopentenyl diphosphate <=> Diphosphate + trans,trans-Farnesyl diphosphate (R02003, EC 2.5.1.10). Catalysed by geranylgeranyl diphosphate synthase, type II: CRIB_1910.
3. trans,trans-Farnesyl diphosphate + Isopentenyl diphosphate <=> Geranylgeranyl diphosphate. trans,trans-Farnesyl diphosphate + Isopentenyl diphosphate <=> Diphosphate + Geranylgeranyl diphosphate (R02061, EC 2.5.1.29). Catalysed by geranylgeranyl diphosphate synthase, type II: CRIB_1910.

Reaction sequence 27 (genes listed for only part of it)
1. IMP <=> N6-(1,2-Dicarboxyethyl)-AMP. GTP + IMP + L-Aspartate <=> GDP + Orthophosphate + N6-(1,2-Dicarboxyethyl)-AMP (R01135, EC 6.3.4.4). Catalysed by adenylosuccinate synthase: CRIB_2400.
2. N6-(1,2-Dicarboxyethyl)-AMP <=> AMP. N6-(1,2-Dicarboxyethyl)-AMP <=> Fumarate + AMP (R01083, EC 4.3.2.2). Catalysed by adenylosuccinate lyase: CRIB_1785.
3. AMP <=> ADP. ATP + AMP <=> 2 ADP (R00127, EC 2.7.4.3). Catalysed by adenylate kinase: CRIB_2506.
4. ADP <=> ATP. Reaction R00331.

Reaction sequence 28 (genes listed for only part of it)
1. L-Methionine <=> S-Adenosyl-L-methionine. Orthophosphate + Diphosphate + S-Adenosyl-L-methionine <=> ATP + L-Methionine + H2O (R00177, EC 2.5.1.6). Catalysed by S-adenosylmethionine synthetase: CRIB_2337.
2. S-Adenosyl-L-methionine <=> S-Adenosyl-L-homocysteine. Reaction R10404.
3. S-Adenosyl-L-homocysteine <=> S-Ribosyl-L-homocysteine. S-Adenosyl-L-homocysteine + H2O <=> S-Ribosyl-L-homocysteine + Adenine (R00194, EC 3.2.2.9). Catalysed by adenosylhomocysteine nucleosidase: CRIB_1965.
4. S-Ribosyl-L-homocysteine <=> L-Homocysteine. S-Ribosyl-L-homocysteine <=> (S)-4,5-Dihydroxypentane-2,3-dione + L-Homocysteine (R01291, EC 4.4.1.21). Catalysed by S-ribosylhomocysteine lyase: CRIB_2386.
5. L-Homocysteine <=> L-Cystathionine. Reaction R10305.
6. L-Cystathionine <=> L-Cysteine. Reaction R01001.

Reaction sequence 29
1. Starch <=> D-Glucose 1-phosphate. Starch + Orthophosphate <=> Amylose + D-Glucose 1-phosphate (R02111, EC 2.4.1.1). Catalysed by glycogen phosphorylase: CRIB_295.
2. D-Glucose 1-phosphate <=> D-Glucose 6-phosphate (R08639, EC 5.4.2.2). Catalysed by phosphoglucomutase: CRIB_1251.

Reaction sequence 30 (genes listed for only part of it)
1. GMP <=> Guanosine. GMP + H2O <=> Guanosine + Orthophosphate (R01227, EC 3.1.3.5). Catalysed by 5'/3'-nucleotidase: CRIB_733.
2. Guanosine <=> Guanine. Guanosine + Orthophosphate <=> Guanine + alpha-D-Ribose 1-phosphate (R02147, EC 2.4.2.1). Catalysed by purine-nucleoside phosphorylase: CRIB_1893; purine-nucleoside phosphorylase: CRIB_1244; purine-nucleoside/S-methyl-5'-thioadenosine phosphorylase / adenosine deaminase: CRIB_1984.
3. Guanine <=> Xanthine. Reaction R01676.
4. Xanthine <=> Urate. Reaction R02103 or R02107.

Further reactions
* Acetaldehyde <=> Acetyl-CoA. Acetaldehyde + CoA + NAD+ <=> Acetyl-CoA + NADH + H+ (R00228, EC 1.2.1.10). Catalysed by acetaldehyde dehydrogenase / alcohol dehydrogenase: CRIB_2231.
* 2-Oxoglutarate <=> L-Glutamate. L-Glutamate + NADP+ + H2O <=> 2-Oxoglutarate + Ammonia + NADPH + H+ (R00248, EC 1.4.1.13, 1.4.1.4). Catalysed by glutamate dehydrogenase (NADP+): CRIB_158; glutamate synthase (NADPH) small chain: CRIB_866.
* D-Erythrose 4-phosphate + Glycerone phosphate <=> Sedoheptulose 1,7-bisphosphate. Sedoheptulose 1,7-bisphosphate <=> Glycerone phosphate + D-Erythrose 4-phosphate (R01829, EC 4.1.2.13). Catalysed by fructose-bisphosphate aldolase, class II: CRIB_2223.
* GTP <=> Formamidopyrimidine nucleoside triphosphate. GTP + H2O <=> Formamidopyrimidine nucleoside triphosphate (R00428, EC 3.5.4.16). Catalysed by GTP cyclohydrolase IA: CRIB_1716.
* Formamidopyrimidine nucleoside triphosphate <=> 2,5-Diaminopyrimidine nucleoside triphosphate. Formamidopyrimidine nucleoside triphosphate + H2O <=> 2,5-Diaminopyrimidine nucleoside triphosphate + Formate (R05046, EC 3.5.4.16). Catalysed by GTP cyclohydrolase IA: CRIB_1716.
* 2,5-Diaminopyrimidine nucleoside triphosphate <=> 2,5-Diamino-6-(5'-triphosphoryl-3',4'-trihydroxy-2'-oxopentyl)-amino-4-oxopyrimidine (R05048, EC 3.5.4.16). Catalysed by GTP cyclohydrolase IA: CRIB_1716.
* 2,5-Diamino-6-(5'-triphosphoryl-3',4'-trihydroxy-2'-oxopentyl)-amino-4-oxopyrimidine <=> 7,8-Dihydroneopterin 3'-triphosphate. 7,8-Dihydroneopterin 3'-triphosphate + H2O <=> 2,5-Diamino-6-(5'-triphosphoryl-3',4'-trihydroxy-2'-oxopentyl)-amino-4-oxopyrimidine (R04639, EC 3.5.4.16). Catalysed by GTP cyclohydrolase IA: CRIB_1716.
* 6-(Hydroxymethyl)-7,8-dihydropterin <=> Dihydropteroate. 6-(Hydroxymethyl)-7,8-dihydropterin + 4-Aminobenzoate <=> Dihydropteroate + H2O (R03066, EC 2.5.1.15). Catalysed by dihydropteroate synthase: CRIB_1715.
* 6-Hydroxymethyl-7,8-dihydropterin diphosphate <=> Dihydropteroate. 6-Hydroxymethyl-7,8-dihydropterin diphosphate + 4-Aminobenzoate <=> Diphosphate + Dihydropteroate (R03067, EC 2.5.1.15). Catalysed by dihydropteroate synthase: CRIB_1715.
* Dihydropteroate <=> Dihydrofolate. ATP + Dihydropteroate + L-Glutamate <=> ADP + Orthophosphate + Dihydrofolate (R02237, EC 6.3.2.12, 6.3.2.17). Catalysed by dihydrofolate synthase / folylpolyglutamate synthase: CRIB_167.
* 5'-Methylthioadenosine <=> 5-Methylthio-D-ribose. 5'-Methylthioadenosine + H2O <=> Adenine + 5-Methylthio-D-ribose (R01401, EC 3.2.2.9). Catalysed by adenosylhomocysteine nucleosidase: CRIB_1965.
* 5'-Methylthioadenosine <=> S-Methyl-5-thio-D-ribose 1-phosphate. 5'-Methylthioadenosine + Orthophosphate <=> Adenine + S-Methyl-5-thio-D-ribose 1-phosphate (R01402, EC 2.4.2.28). Catalysed by purine-nucleoside/S-methyl-5'-thioadenosine phosphorylase / adenosine deaminase: CRIB_1984.
* Sirohydrochlorin <=> Cobalt-sirohydrochlorin. Sirohydrochlorin + Cobalt ion <=> Cobalt-sirohydrochlorin + 2 H+ (R05807, EC 4.99.1.3). Catalysed by sirohydrochlorin cobaltochelatase: CRIB_2256.
* Cobyrinate <=> Cob(II)yrinate a,c diamide. Cobyrinate + 2 L-Glutamine + 2 ATP + 2 H2O <=> Cob(II)yrinate a,c diamide + 2 L-Glutamate + 2 ADP + 2 Orthophosphate (R05815, EC 6.3.5.11). Catalysed by cobyrinic acid a,c-diamide synthase: CRIB_2260.
* L-2-Aminoadipate <=> 2-Oxoadipate. L-2-Aminoadipate + 2-Oxoglutarate <=> 2-Oxoadipate + L-Glutamate (R01939, EC 2.6.1.39). Catalysed by 2-aminoadipate transaminase: CRIB_2409.
* Hydrogenobyrinate <=> Hydrogenobyrinate a,c diamide. Hydrogenobyrinate + 2 L-Glutamine + 2 ATP + 2 H2O <=> Hydrogenobyrinate a,c diamide + 2 Orthophosphate + 2 L-Glutamate + 2 ADP (R05224, EC 6.3.5.9). Catalysed by cobyrinic acid a,c-diamide synthase: CRIB_2260.
* L-Histidinol phosphate <=> L-Histidinol. L-Histidinol phosphate + H2O <=> L-Histidinol + Orthophosphate (R03013, EC 3.1.3.15). Catalysed by histidinol-phosphatase (PHP family): CRIB_1487, CRIB_378.
* alpha-D-Glucose 6-phosphate <=> beta-D-Glucose 6-phosphate (R02739, EC 5.3.1.9). Catalysed by glucose-6-phosphate isomerase: CRIB_140.
* L-Glutamate <=> L-Glutamyl-tRNA(Glu). tRNA(Glu) + L-Glutamate + ATP <=> L-Glutamyl-tRNA(Glu) + Diphosphate + AMP (R05578, EC 6.1.1.24). Catalysed by nondiscriminating glutamyl-tRNA synthetase: CRIB_2461.
* 2-Phosphoglycolate <=> Glycolate. 2-Phosphoglycolate + H2O <=> Glycolate + Orthophosphate (R01334, EC 3.1.3.18). Catalysed by phosphoglycolate phosphatase: CRIB_1517.
* Glyoxylate + L-Glutamate <=> 2-Oxoglutarate + Glycine. Glycine + 2-Oxoglutarate <=> Glyoxylate + L-Glutamate (R00372, EC 2.6.1.-). Catalysed by 2-aminoadipate transaminase: CRIB_2409.
* Glyoxylate <=> Glycine. L-Alanine + Glyoxylate <=> Pyruvate + Glycine (R00369, EC 2.6.1.-). Catalysed by 2-aminoadipate transaminase: CRIB_2409.
* Glycine <=> Ammonia. Glycine + Tetrahydrofolate + NAD+ <=> 5,10-Methylenetetrahydrofolate + Ammonia + CO2 + NADH + H+ (R01221, EC 1.4.1.27). Catalysed by dihydrolipoyl dehydrogenase: CRIB_2164; glycine cleavage system H protein: CRIB_2158.
* Malonyl-[acp] methyl ester <=> 3-Ketoglutaryl-[acp] methyl ester. Malonyl-[acp] methyl ester + Malonyl-[acyl-carrier protein] <=> 3-Ketoglutaryl-[acp] methyl ester + CO2 + Acyl-carrier protein (R10115, EC 2.3.1.179). Catalysed by 3-oxoacyl-[acyl-carrier-protein] synthase II: CRIB_965.
* 3-Hydroxyglutaryl-[acp] methyl ester <=> Enoylglutaryl-[acp] methyl ester. 3-Hydroxyglutaryl-[acp] methyl ester <=> Enoylglutaryl-[acp] methyl ester + H2O (R10117, EC 4.2.1.59). Catalysed by 3-hydroxyacyl-[acyl-carrier-protein] dehydratase: CRIB_967.
* Glutaryl-[acp] methyl ester <=> 3-Ketopimeloyl-[acp] methyl ester. Glutaryl-[acp] methyl ester + Malonyl-[acyl-carrier protein] <=> 3-Ketopimeloyl-[acp] methyl ester + CO2 + Acyl-carrier protein (R10119, EC 2.3.1.179). Catalysed by 3-oxoacyl-[acyl-carrier-protein] synthase II: CRIB_965.
* 3-Hydroxypimeloyl-[acp] methyl ester <=> Enoylpimeloyl-[acp] methyl ester. 3-Hydroxypimeloyl-[acp] methyl ester <=> Enoylpimeloyl-[acp] methyl ester + H2O (R10121, EC 4.2.1.59). Catalysed by 3-hydroxyacyl-[acyl-carrier-protein] dehydratase: CRIB_967.
* Uridine <=> alpha-D-Ribose 1-phosphate. Uridine + Orthophosphate <=> Uracil + alpha-D-Ribose 1-phosphate (R01876, EC 2.4.2.2). Catalysed by pyrimidine-nucleoside phosphorylase: CRIB_1892.
* D-Ribulose 1-phosphate <=> Glycerone phosphate. D-Ribulose 1-phosphate <=> Glycerone phosphate + Glycolaldehyde (R12696, EC 4.1.2.17). Catalysed by L-fuculose-phosphate aldolase: CRIB_1295.
* Adenylyl-[sulfur-carrier protein] <=> Thiocarboxy-[sulfur-carrier protein]. [Enzyme]-S-sulfanylcysteine + Adenylyl-[sulfur-carrier protein] + Reduced acceptor <=> AMP + Thiocarboxy-[sulfur-carrier protein] + [Enzyme]-cysteine + Acceptor (R07461, EC 2.8.1.4). Catalysed by tRNA uracil 4-sulfurtransferase: CRIB_2143.
* L-Tyrosine <=> Iminoglycine. L-Tyrosine + S-Adenosyl-L-methionine + Reduced acceptor <=> Iminoglycine + 4-Cresol + 5'-Deoxyadenosine + L-Methionine + Acceptor (R10246, EC 4.1.99.19). Catalysed by 2-iminoacetate synthase: CRIB_739.
* L-Cystathionine <=> L-Homocysteine. L-Cystathionine + H2O <=> L-Homocysteine + Ammonia + Pyruvate (R01286, EC 4.4.1.13). Catalysed by cysteine-S-conjugate beta-lyase: CRIB_708.
* L-Homocysteine <=> L-Methionine. 5-Methyltetrahydrofolate + L-Homocysteine <=> Tetrahydrofolate + L-Methionine (R00946, EC 2.1.1.13). Catalysed by 5-methyltetrahydrofolate--homocysteine methyltransferase: CRIB_2384.
* Nicotinate D-ribonucleotide <=> Deamino-NAD+. ATP + Nicotinate D-ribonucleotide <=> Diphosphate + Deamino-NAD+ (R03005, EC 2.7.7.18). Catalysed by nicotinate-nucleotide adenylyltransferase: CRIB_421.
* Deamino-NAD+ <=> NAD+. ATP + Deamino-NAD+ + Ammonia <=> AMP + Diphosphate + NAD+ (R00189, EC 6.3.1.5). Catalysed by NAD+ synthase: CRIB_2113.
* ADP <=> dADP. dADP + Thioredoxin disulfide + H2O <=> Thioredoxin + ADP (R02017, EC 1.17.4.1). Catalysed by ribonucleoside-diphosphate reductase alpha chain: CRIB_824.
* GDP <=> dGDP. dGDP + Thioredoxin disulfide + H2O <=> GDP + Thioredoxin (R02019, EC 1.17.4.1). Catalysed by ribonucleoside-diphosphate reductase alpha chain: CRIB_824.
* CDP <=> dCDP. dCDP + Thioredoxin disulfide + H2O <=> Thioredoxin + CDP (R02024, EC 1.17.4.1). Catalysed by ribonucleoside-diphosphate reductase alpha chain: CRIB_824.
* Oxaloacetate <=> L-Aspartate. L-Aspartate + 2-Oxoglutarate <=> Oxaloacetate + L-Glutamate (R00355, EC 2.6.1.1). Catalysed by aspartate aminotransferase: CRIB_1782.
* Anthraniloyl-CoA <=> 2-Methylquinolin-4-ol. Anthraniloyl-CoA + 2 Malonyl-CoA <=> 2-Methylquinolin-4-ol + 3 CO2 + 3 CoA (R12049, EC 2.3.1.-). Catalysed by acyl carrier protein: CRIB_961.
* Acetyl-CoA <=> 5-Methyl-5,6,7,8-tetrahydromethanopterin. Acetyl-CoA + 5,6,7,8-Tetrahydromethanopterin <=> CoA + 5-Methyl-5,6,7,8-tetrahydromethanopterin + CO (R09096). Catalysed by acetyl-CoA decarbonylase/synthase, CODH/ACS complex subunit delta: CRIB_2162; acetyl-CoA decarbonylase/synthase, CODH/ACS complex subunit gamma: CRIB_2161.
* Thiamin monophosphate <=> Thiamine. Thiamin monophosphate + H2O <=> Thiamine + Orthophosphate (R02135, EC 3.1.3.100). Catalysed by ribosome biogenesis GTPase / thiamine phosphate phosphatase: CRIB_1941.
* Thiamine <=> Thiamin diphosphate. ATP + Thiamine <=> AMP + Thiamin diphosphate (R00619, EC 2.7.6.2). Catalysed by thiamine pyrophosphokinase: CRIB_1939.
* Dethiobiotin <=> Biotin. Dethiobiotin + Sulfur donor + 2 S-Adenosyl-L-methionine + 2 e- + 2 H+ <=> Biotin + 2 L-Methionine + 2 5'-Deoxyadenosine (R01078, EC 2.8.1.6). Catalysed by biotin synthase: CRIB_738.
* L-Tyrosine <=> 3-(4-Hydroxyphenyl)pyruvate. L-Tyrosine + 2-Oxoglutarate <=> 3-(4-Hydroxyphenyl)pyruvate + L-Glutamate (R00734, EC 2.6.1.1). Catalysed by aspartate aminotransferase: CRIB_1782.
* GTP <=> (8S)-3',8-Cyclo-7,8-dihydroguanosine 5'-triphosphate. GTP + S-Adenosyl-L-methionine + Reduced acceptor <=> (8S)-3',8-Cyclo-7,8-dihydroguanosine 5'-triphosphate + 5'-Deoxyadenosine + L-Methionine + Acceptor (R09394, EC 4.1.99.22). Catalysed by GTP 3',8-cyclase: CRIB_1687.
* UMP <=> UDP. ATP + UMP <=> ADP + UDP (R00158, EC 2.7.4.22). Catalysed by uridylate kinase: CRIB_1672.
* L-Arginine <=> Agmatine. L-Arginine <=> Agmatine + CO2 (R00566, EC 4.1.1.19). Catalysed by arginine decarboxylase: CRIB_1.
* Sulfite <=> Hydrogen sulfide. Hydrogen sulfide + 3 NADP+ + 3 H2O <=> Sulfite + 3 NADPH + 3 H+ (R00858, EC 1.8.1.2). Catalysed by anaerobic sulfite reductase subunit C: CRIB_1284; anaerobic sulfite reductase subunit A: CRIB_1286; anaerobic sulfite reductase subunit B: CRIB_1285.
* Dihydrolipoylprotein <=> Lipoylprotein. Dihydrolipoylprotein + NAD+ <=> Lipoylprotein + NADH + H+ (R03815, EC 1.8.1.4). Catalysed by dihydrolipoyl dehydrogenase: CRIB_2164.
* O-Phospho-L-serine <=> L-Serine. O-Phospho-L-serine + H2O <=> L-Serine + Orthophosphate (R00582, EC 3.1.3.3). Catalysed by phosphoserine phosphatase: CRIB_1223.
* Chorismate <=> Prephenate (R01715, EC 5.4.99.5). Catalysed by chorismate mutase: CRIB_1225.
* Phenylpyruvate <=> L-Phenylalanine. L-Phenylalanine + 2-Oxoglutarate <=> Phenylpyruvate + L-Glutamate (R00694, EC 2.6.1.1). Catalysed by aspartate aminotransferase: CRIB_1782.
* alpha-D-Glucose 6-phosphate <=> D-Glucose 1-phosphate. D-Glucose 1-phosphate <=> alpha-D-Glucose 6-phosphate (R00959, EC 5.4.2.2). Catalysed by phosphoglucomutase: CRIB_1251.
* Phosphatidate <=> CDP-diacylglycerol. CTP + Phosphatidate <=> Diphosphate + CDP-diacylglycerol (R01799, EC 2.7.7.41). Catalysed by phosphatidate cytidylyltransferase: CRIB_1668.
* CO <=> Acetyl-CoA. Acetyl-CoA + Tetrahydrosarcinapterin <=> CoA + 5-Methyl-H4SPT + CO (R10219). Catalysed by acetyl-CoA decarbonylase/synthase, CODH/ACS complex subunit delta: CRIB_2162; acetyl-CoA decarbonylase/synthase, CODH/ACS complex subunit gamma: CRIB_2161.
* UDP-N-acetyl-alpha-D-glucosamine <=> UDP-N-acetyl-D-mannosamine (R00420, EC 5.1.3.14). Catalysed by UDP-N-acetylglucosamine 2-epimerase (non-hydrolysing): CRIB_2060.
* Ubiquinone + NADH + H+ => Ubiquinol + NAD+. Ubiquinone + NADH + H+ + 4 H+ <=> Ubiquinol + NAD+ + 4 H+ (R11945, EC 7.1.1.2). Catalysed by NADH-quinone oxidoreductase subunit E: CRIB_93.
* D-Ribose 5-phosphate <=> 5-Phospho-alpha-D-ribose 1-diphosphate. ATP + D-Ribose 5-phosphate <=> AMP + 5-Phospho-alpha-D-ribose 1-diphosphate (R01049, EC 2.7.6.1). Catalysed by ribose-phosphate pyrophosphokinase: CRIB_25.
* 2-Oxoadipate <=> Glutaryl-CoA. 2-Oxoadipate + CoA + NAD+ <=> Glutaryl-CoA + CO2 + NADH + H+ (R01933, EC 1.2.1.-). Catalysed by dihydrolipoyl dehydrogenase: CRIB_2164.
* Sulfoacetaldehyde <=> 2-Hydroxyethanesulfonate. 2-Hydroxyethanesulfonate + NAD+ <=> Sulfoacetaldehyde + NADH + H+ (R13009, EC 1.1.1.433). Catalysed by sulfoacetaldehyde reductase (NADH): CRIB_1603.
* Malonyl-[acyl-carrier protein] + Hexadecanoyl-[acp] <=> 3-Oxostearoyl-[acp]. Hexadecanoyl-[acp] + Malonyl-[acyl-carrier protein] <=> 3-Oxostearoyl-[acp] + Acyl-carrier protein + CO2 (R07762, EC 2.3.1.179). Catalysed by 3-oxoacyl-[acyl-carrier-protein] synthase II: CRIB_965.
* (3R)-3-Hydroxyoctadecanoyl-[acyl-carrier protein] <=> (2E)-Octadecenoyl-[acp]. (3R)-3-Hydroxyoctadecanoyl-[acyl-carrier protein] <=> (2E)-Octadecenoyl-[acp] + H2O (R07764, EC 2.3.1.-, 4.2.1.-). Catalysed by 3-hydroxyacyl-[acyl-carrier-protein] dehydratase: CRIB_967.
* (2E)-Octadecenoyl-[acp] <=> Octadecanoyl-[acyl-carrier protein]. (2E)-Octadecenoyl-[acp] + NADH + H+ <=> Octadecanoyl-[acyl-carrier protein] + NAD+ (R07765, EC 1.3.1.9). Catalysed by enoyl-[acyl-carrier protein] reductase II: CRIB_962.
* Octanoic acid <=> [Lipoyl-carrier protein E2]-N6-octanoyl-L-lysine. ATP + Octanoic acid + Lipoyl-carrier protein E2 <=> [Lipoyl-carrier protein E2]-N6-octanoyl-L-lysine + AMP + Diphosphate (R12429, EC 6.3.1.20). Catalysed by lipoate---protein ligase: CRIB_1698.
* CoA <=> Acyl-carrier protein. CoA + Apo-[acyl-carrier protein] <=> Adenosine 3',5'-bisphosphate + Acyl-carrier protein (R01625, EC 2.7.8.7). Catalysed by holo-[acyl-carrier protein] synthase: CRIB_67.
* Propanoyl-CoA <=> Propanoyl phosphate. Propanoyl-CoA + Orthophosphate <=> Propanoyl phosphate + CoA (R00921, EC 2.3.1.8). Catalysed by putative phosphotransacetylase: CRIB_2024.
* L-Glutamate <=> L-Glutamine. L-Glutamine + H2O <=> L-Glutamate + Ammonia (R00256, EC 3.5.1.2, 6.3.5.5). Catalysed by glutaminase: CRIB_2211; carbamoyl-phosphate synthase large subunit: CRIB_2377; carbamoyl-phosphate synthase small subunit: CRIB_2378.
* L-Glutamate <=> D-Glutamate (R00260, EC 5.1.1.3). Catalysed by glutamate racemase: CRIB_2362.
* 2-Oxoglutarate <=> L-Glutamate. 2 L-Glutamate + NADP+ <=> L-Glutamine + 2-Oxoglutarate + NADPH + H+ (R00114, EC 1.4.1.13). Catalysed by glutamate synthase (NADPH) small chain: CRIB_866.
* (4R)-4-Hydroxy-2-oxoglutarate <=> L-erythro-4-Hydroxyglutamate. L-erythro-4-Hydroxyglutamate + 2-Oxoglutarate <=> (4R)-4-Hydroxy-2-oxoglutarate + L-Glutamate (R05052, EC 2.6.1.1). Catalysed by aspartate aminotransferase: CRIB_1782.
* Pyridoxine <=> Pyridoxine phosphate. ATP + Pyridoxine <=> ADP + Pyridoxine phosphate (R01909, EC 2.7.1.35). Catalysed by pyridoxine kinase: CRIB_1767.
* Pyruvate <=> Acetyl-CoA. Acetyl-CoA + Formate <=> CoA + Pyruvate (R00212, EC 2.3.1.54). Catalysed by formate C-acetyltransferase: CRIB_2141.
* Pyruvate <=> (S)-Lactate. (S)-Lactate + NAD+ <=> Pyruvate + NADH + H+ (R00703, EC 1.1.1.27). Catalysed by L-lactate dehydrogenase: CRIB_684.
* Pyruvate <=> L-Cysteine. L-Cysteine + H2O <=> Hydrogen sulfide + Pyruvate + Ammonia (R00782, EC 4.4.1.13). Catalysed by cysteine-S-conjugate beta-lyase: CRIB_708.
* L-Cystine <=> Thiocysteine. L-Cystine + H2O <=> Pyruvate + Ammonia + Thiocysteine (R02408, EC 4.4.1.13). Catalysed by cysteine-S-conjugate beta-lyase: CRIB_708.
* L-Cysteate <=> 3-Sulfopyruvate. L-Cysteate + 2-Oxoglutarate <=> 3-Sulfopyruvate + L-Glutamate (R02433, EC 2.6.1.1). Catalysed by aspartate aminotransferase: CRIB_1782.
* D-Alanine <=> D-Alanyl-D-alanine. ATP + 2 D-Alanine <=> ADP + Orthophosphate + D-Alanyl-D-alanine (R01150, EC 6.3.2.4). Catalysed by D-alanine-D-alanine ligase: CRIB_2363.
* 3-Sulfinylpyruvate <=> 3-Sulfino-L-alanine. 3-Sulfino-L-alanine + 2-Oxoglutarate <=> 3-Sulfinylpyruvate + L-Glutamate (R02619, EC 2.6.1.1). Catalysed by aspartate aminotransferase: CRIB_1782.
* Mercaptopyruvate <=> L-Cysteine. L-Cysteine + 2-Oxoglutarate <=> Mercaptopyruvate + Glutamate (R00896, EC 2.6.1.1). Catalysed by aspartate aminotransferase: CRIB_1782.
* Phosphoenolpyruvate <=> Pyruvate. Nucleoside triphosphate + Pyruvate <=> NDP + Phosphoenolpyruvate (R02320, EC 2.7.1.40). Catalysed by pyruvate kinase: CRIB_105.
* Oxaloacetate <=> Pyruvate. Oxaloacetate + 2 Sodium cation <=> Pyruvate + CO2 + 2 Sodium cation (R12212, EC 7.2.4.2). Catalysed by oxaloacetate decarboxylase (Na+ extruding) subunit alpha: CRIB_826; carboxybiotin decarboxylase: CRIB_829.
* L-Threonine <=> L-Threonine O-3-phosphate. L-Threonine + ATP <=> L-Threonine O-3-phosphate + ADP (R06531, EC 2.7.1.177). Catalysed by L-threonine kinase: CRIB_2257.
* 2-Oxoglutarate <=> Succinyl-CoA. 2-Oxoglutarate + CoA + NAD+ <=> Succinyl-CoA + CO2 + NADH + H+ (R08549, EC 1.2.1.105). Catalysed by dihydrolipoyl dehydrogenase: CRIB_2164.
* D-Glutamate <=> D-Glutamine. D-Glutamine + H2O <=> D-Glutamate + Ammonia (R01579, EC 3.5.1.2). Catalysed by glutaminase: CRIB_2211.
* 5'-Methylthioadenosine <=> 5'-S-Methyl-5'-thioinosine. 5'-Methylthioadenosine + H2O <=> 5'-S-Methyl-5'-thioinosine + Ammonia (R09660, EC 3.5.4.31). Catalysed by 5-methylthioadenosine/S-adenosylhomocysteine deaminase: CRIB_1562.
* Glycerone phosphate <=> Methylglyoxal. Glycerone phosphate <=> Methylglyoxal + Orthophosphate (R01016, EC 4.2.3.3). Catalysed by methylglyoxal synthase: CRIB_408.
* GTP <=> Guanosine 3'-diphosphate 5'-triphosphate. ATP + GTP <=> AMP + Guanosine 3'-diphosphate 5'-triphosphate (R00429, EC 2.7.6.5). Catalysed by GTP diphosphokinase / guanosine-3',5'-bis(diphosphate) 3'-diphosphatase: CRIB_2091; GTP pyrophosphokinase: CRIB_2227.
* Guanosine 3'-diphosphate 5'-triphosphate <=> Guanosine 3',5'-bis(diphosphate). Guanosine 3'-diphosphate 5'-triphosphate + H2O <=> Guanosine 3',5'-bis(diphosphate) + Orthophosphate (R03409, EC 3.6.1.11, 3.6.1.40). Catalysed by exopolyphosphatase / guanosine-5'-triphosphate,3'-diphosphate pyrophosphatase: CRIB_41.
* Guanosine 3',5'-bis(diphosphate) <=> GDP. Guanosine 3',5'-bis(diphosphate) + H2O <=> GDP + Diphosphate (R00336, EC 3.1.7.2). Catalysed by GTP diphosphokinase / guanosine-3',5'-bis(diphosphate) 3'-diphosphatase: CRIB_2091.
* GDP <=> GTP. GTP + Pyruvate <=> GDP + Phosphoenolpyruvate (R00430, EC 2.7.1.40). Catalysed by pyruvate kinase: CRIB_105.
* Xanthosine 5'-phosphate <=> Xanthosine. Xanthosine 5'-phosphate + H2O <=> Xanthosine + Orthophosphate (R02719, EC 3.1.3.5). Catalysed by 5'/3'-nucleotidase: CRIB_733.
* Xanthosine <=> Xanthine. Xanthosine + Orthophosphate <=> Xanthine + alpha-D-Ribose 1-phosphate (R02297, EC 2.4.2.1). Catalysed by purine-nucleoside phosphorylase: CRIB_1893; purine-nucleoside phosphorylase: CRIB_1244.
* Deoxyguanosine <=> dGMP. ATP + Deoxyguanosine <=> ADP + dGMP (R01967, EC 2.7.1.113). Catalysed by deoxyguanosine kinase: CRIB_2310.
* Deoxyguanosine <=> dGMP. dGMP + H2O <=> Deoxyguanosine + Orthophosphate (R01968, EC 3.1.3.5). Catalysed by 5'/3'-nucleotidase: CRIB_733.
* Deoxyguanosine <=> Guanine. Deoxyguanosine + Orthophosphate <=> Guanine + 2-Deoxy-D-ribose 1-phosphate (R01969, EC 2.4.2.1). Catalysed by purine-nucleoside phosphorylase: CRIB_1893; purine-nucleoside phosphorylase: CRIB_1244.
* GTP <=> dGTP. GTP + Formate <=> dGTP + CO2 + H2O (R11633, EC 1.1.98.6). Catalysed by ribonucleoside-triphosphate reductase (formate): CRIB_271.
* Tetrahydrofolate <=> Folinic acid. Folinic acid + L-Glutamate <=> Tetrahydrofolate + N-Formyl-L-glutamate (R03189, EC 2.1.2.5). Catalysed by glutamate formiminotransferase / 5-formyltetrahydrofolate cyclo-ligase: CRIB_368.
* Folinic acid <=> 5,10-Methenyltetrahydrofolate. ATP + Folinic acid + H+ <=> ADP + Orthophosphate + 5,10-Methenyltetrahydrofolate (R02301, EC 6.3.3.2). Catalysed by glutamate formiminotransferase / 5-formyltetrahydrofolate cyclo-ligase: CRIB_368; 5-formyltetrahydrofolate cyclo-ligase: CRIB_85.
* Tetrahydrofolate <=> 10-Formyltetrahydrofolate. L-Methionyl-tRNA + 10-Formyltetrahydrofolate <=> Tetrahydrofolate + N-Formylmethionyl-tRNA (R03940, EC 2.1.2.9). Catalysed by methionyl-tRNA formyltransferase: CRIB_1948.
* Tetrahydrofolate <=> 5,10-Methenyltetrahydrofolate. 5'-Phosphoribosylglycinamide + 5,10-Methenyltetrahydrofolate + H2O <=> 5'-Phosphoribosyl-N-formylglycinamide + Tetrahydrofolate (R04326, EC 2.1.2.2). Catalysed by phosphoribosylglycinamide formyltransferase 1: CRIB_2285.
* Adenosine <=> Adenine. Adenosine + Orthophosphate <=> Adenine + alpha-D-Ribose 1-phosphate (R01561, EC 2.4.2.1). Catalysed by purine-nucleoside phosphorylase: CRIB_1893; purine-nucleoside phosphorylase: CRIB_1244; purine-nucleoside/S-methyl-5'-thioadenosine phosphorylase / adenosine deaminase: CRIB_1984.
* AMP <=> Adenine. AMP + Diphosphate <=> Adenine + 5-Phospho-alpha-D-ribose 1-diphosphate (R00190, EC 2.4.2.7). Catalysed by adenine phosphoribosyltransferase: CRIB_2092.
* dATP <=> dADP. dATP + Pyruvate <=> dADP + Phosphoenolpyruvate (R01138, EC 2.7.1.40). Catalysed by pyruvate kinase: CRIB_105.
* dADP <=> dAMP. ATP + dAMP <=> ADP + dADP (R01547, EC 2.7.4.3). Catalysed by adenylate kinase: CRIB_2506.
* dAMP <=> Deoxyadenosine. dAMP + H2O <=> Deoxyadenosine + Orthophosphate (R02088, EC 3.1.3.5). Catalysed by 5'/3'-nucleotidase: CRIB_733.
* Deoxyadenosine <=> Adenine. Deoxyadenosine + Orthophosphate <=> Adenine + 2-Deoxy-D-ribose 1-phosphate (R02557, EC 2.4.2.1). Catalysed by purine-nucleoside phosphorylase: CRIB_1893; purine-nucleoside phosphorylase: CRIB_1244.
* dAMP <=> Deoxyadenosine. ATP + Deoxyadenosine <=> ADP + dAMP (R02089, EC 2.7.1.76). Catalysed by deoxyadenosine/deoxycytidine kinase: CRIB_2311.
* ATP <=> dATP. ATP + Formate <=> dATP + CO2 + H2O (R11634, EC 1.1.98.6). Catalysed by ribonucleoside-triphosphate reductase (formate): CRIB_271.
* Sulfite <=> Hydrogen sulfide. Sulfite + 3 NADH + 3 H+ <=> Hydrogen sulfide + 3 NAD+ + 3 H2O (R10146). Catalysed by anaerobic sulfite reductase subunit C: CRIB_1284; anaerobic sulfite reductase subunit A: CRIB_1286; anaerobic sulfite reductase subunit B: CRIB_1285.
* Hydrogen sulfide <=> Sulfur. Hydrogen sulfide + NAD+ <=> Sulfur + NADH + H+ (R10419, EC 1.8.1.18). Catalysed by CoA-dependent NAD(P)H sulfur oxidoreductase: CRIB_418.
* Hydrogen sulfide <=> Sulfur. Hydrogen sulfide + NADP+ <=> Sulfur + NADPH + H+ (R10438, EC 1.8.1.18). Catalysed by CoA-dependent NAD(P)H sulfur oxidoreductase: CRIB_418.
* Cob(I)yrinate a,c diamide <=> Adenosyl cobyrinate a,c diamide. Cob(I)yrinate a,c diamide + ATP <=> Adenosyl cobyrinate a,c diamide + Triphosphate (R05220, EC 2.5.1.17). Catalysed by cob(I)alamin adenosyltransferase: CRIB_1052.
* 1-(5'-Phosphoribosyl)-5-amino-4-imidazolecarboxamide <=> 5-Amino-4-imidazolecarboxyamide. 1-(5'-Phosphoribosyl)-5-amino-4-imidazolecarboxamide + Diphosphate <=> 5-Amino-4-imidazolecarboxyamide + 5-Phospho-alpha-D-ribose 1-diphosphate (R04378, EC 2.4.2.7). Catalysed by adenine phosphoribosyltransferase: CRIB_2092.
* Hypoxanthine <=> Deoxyinosine. Deoxyinosine + Orthophosphate <=> Hypoxanthine + 2-Deoxy-D-ribose 1-phosphate (R02748, EC 2.4.2.1). Catalysed by purine-nucleoside phosphorylase: CRIB_1893; purine-nucleoside phosphorylase: CRIB_1244.
* Dimethylallyl diphosphate <=> tRNA containing 6-isopentenyladenosine. Dimethylallyl diphosphate + tRNA adenine <=> Diphosphate + tRNA containing 6-isopentenyladenosine (R01122, EC 2.5.1.75). Catalysed by tRNA dimethylallyltransferase: CRIB_932.
* 2-Oxobutanoate <=> Propanoyl-CoA. 2-Oxobutanoate + CoA <=> Propanoyl-CoA + Formate (R06987, EC 2.3.1.54). Catalysed by formate C-acetyltransferase: CRIB_2141.
* D-Fructose <=> D-Fructose 6-phosphate. ATP + D-Fructose <=> ADP + D-Fructose 6-phosphate (R00760, EC 2.7.1.4). Catalysed by fructokinase: CRIB_1458.
* D-Fructose 1-phosphate <=> Glycerone phosphate. D-Fructose 1-phosphate <=> Glycerone phosphate + D-Glyceraldehyde (R02568, EC 4.1.2.13). Catalysed by fructose-bisphosphate aldolase, class II: CRIB_2223.
* alpha-D-Glucose <=> beta-D-Glucose (R01602, EC 5.1.3.3). Catalysed by aldose 1-epimerase: CRIB_973.
* beta-D-Glucose <=> beta-D-Glucose 6-phosphate. ATP + beta-D-Glucose <=> ADP + beta-D-Glucose 6-phosphate (R01600, EC 2.7.1.2). Catalysed by glucokinase: CRIB_1849.

The pathway described above: Metabolic pathways - Romboutsia ilealis
KEGG pathway ril01100
